L-methionine biosynthesis I in Setaria italica
Subsystem of Setaria_italica_SEED_model (dengxiao01/model_contorl), a genome-scale metabolic model of Setaria italica. It holds 3 reactions and 2 genes.
The model file names no subsystems; reactions are grouped by the subsystem or pathway that their identifiers have in BiGG, VMH, KEGG or MetaCyc, so a group may be only a fragment of its pathway.

1. tetrahydropteroyltriglutamate methyltransferase (rxn19900_c0), EC 2.1.1.14
   Homocysteine + 5-Methyltetrahydropteroyltri-L-glutamate ⇌ L-Methionine + H4PteGlu3  (cytosol_0)
   Genes: Si034326m or Si021281m

2. tetrahydropteroyltriglutamate methyltransferase d0 (rxn19900_d0), EC 2.1.1.14
   Homocysteine + 5-Methyltetrahydropteroyltri-L-glutamate ⇌ L-Methionine + H4PteGlu3  (stroma_0)
   Genes: Si034326m or Si021281m

3. tetrahydropteroyltriglutamate methyltransferase x0 (rxn19900_x0), EC 2.1.1.14
   Homocysteine + 5-Methyltetrahydropteroyltri-L-glutamate ⇌ L-Methionine + H4PteGlu3  (peroxisome_0)
   Genes: Si034326m or Si021281m

Genes: Si034326m, Si021281m